I46 (AGStecher/OMM12-Resource): L-lysine biosynthesis V
Organism: [Clostridium] innocuum
5 reactions and 2 genes.

1. Isocitrate:NAD+ oxidoreductase (decarboxylating), EC 1.1.1.87, 1.1.1.286
   NAD + Isocitrate → CO2 + NADH + 2-Oxoglutarate  (cytosol)
   Genes: QQR25665_1
   KEGG R00709; MetaNetX MNXR100782

2. L-2-Aminoadipate:2-oxoglutarate aminotransferase, EC 2.6.1.39
   2-Oxoglutarate + L-2-Aminoadipate ⇌ L-Glutamate + 2-Oxoadipate  (cytosol)
   Genes: QQR28024_1
   KEGG R01939; MetaNetX MNXR95160

3. (1R,2S)-1-hydroxybutane-1,2,4-tricarboxylate:NAD+ oxidoreductase (decarboxylating), EC 1.1.1.87, 1.1.1.286
   NAD + Homoisocitrate → CO2 + NADH + 2-Oxoadipate  (cytosol)
   Genes: QQR25665_1
   KEGG R01934; MetaNetX MNXR107239

4. Isocitrate:NAD+ oxidoreductase (decarboxylating), EC 1.1.1.87, 1.1.1.286
   NAD + D-threo-Isocitric acid → CO2 + NADH + 2-Oxoglutarate  (cytosol)
   Genes: QQR25665_1

5. Isocitrate:NAD+ oxidoreductase (decarboxylating), EC 1.1.1.87, 1.1.1.286
   NAD + D-erythro-Isocitric acid → CO2 + NADH + 2-Oxoglutarate  (cytosol)
   Genes: QQR25665_1

Genes: QQR25665_1, QQR28024_1